One subsystem of GCA_013009555.1 (dienerlab/2026_strain_course), a genome-scale metabolic model of an organism or community that the file does not name: 4 reactions and 1 gene.

reaction | equation | compartment | EC | gene rule | PMID
3-aminopropanal:NAD+ oxidoreductase | 2 H+ + NADH + beta-Alanine <=> H2O + NAD + 3-Aminopropanal | cytosol | 1.2.1.3 | CP046176_1_517 | -
glutarate-semialdehyde:NAD+ oxidoreductase | H2O + NAD + 5-Oxopentanoate <=> 2 H+ + NADH + Glutarate | cytosol | 1.2.1.20 | CP046176_1_517 | -
4-aminobutanal:NAD+ 1-oxidoreductase | H2O + NAD + 4-Aminobutanal => 2 H+ + NADH + GABA | cytosol | 1.2.1.3 | CP046176_1_517 | -
1-pyrroline dehydrogenase | 2 H2O + NAD + 1-Pyrroline => 2 H+ + NADH + GABA | cytosol | 1.2.1.19 | CP046176_1_517 | -

Subsystem: L-lysine degradation I